Pathway: Fatty acid degradation - Mesorhizobium sp. J8
KEGG pathway mesj00071
Organism: Mesorhizobium sp. J8 (Prokaryotes > Bacteria > Alphaproteobacteria > Mesorhizobium)
Genes are placed on KEGG's reference pathway by orthology. The organism may not use every step.
Class: Metabolism > Lipid metabolism

beta-Oxidation (module M00087, partly present):
Step 1: Palmitoyl-CoA => trans-Hexadec-2-enoyl-CoA. Palmitoyl-CoA + FAD <=> trans-Hexadec-2-enoyl-CoA + FADH2 (R01279, EC 1.3.8.7, 1.3.8.8). Catalysed by acyl-CoA dehydrogenase: MJ8_03830, MJ8_07360, MJ8_53760; long-chain-acyl-CoA dehydrogenase: MJ8_08780.
Step 2: trans-Hexadec-2-enoyl-CoA <=> (S)-3-Hydroxyhexadecanoyl-CoA. (S)-3-Hydroxyhexadecanoyl-CoA <=> trans-Hexadec-2-enoyl-CoA + H2O (R04738, EC 4.2.1.17). Catalysed by enoyl-CoA hydratase: MJ8_08450, MJ8_45240; 3-hydroxyacyl-CoA dehydrogenase / enoyl-CoA hydratase / 3-hydroxybutyryl-CoA epimerase: MJ8_08800.
Step 3: (S)-3-Hydroxyhexadecanoyl-CoA <=> 3-Oxopalmitoyl-CoA. (S)-3-Hydroxyhexadecanoyl-CoA + NAD+ <=> 3-Oxopalmitoyl-CoA + NADH + H+ (R04737, EC 1.1.1.35). Catalysed by 3-hydroxyacyl-CoA dehydrogenase / enoyl-CoA hydratase / 3-hydroxybutyryl-CoA epimerase: MJ8_08800; 3-hydroxyacyl-CoA dehydrogenase: MJ8_61300.
Step 4: 3-Oxopalmitoyl-CoA <=> Tetradecanoyl-CoA + Acetyl-CoA. Reaction R03991. No gene is listed for this step.
Step 5: Tetradecanoyl-CoA => trans-Tetradec-2-enoyl-CoA. Tetradecanoyl-CoA + FAD <=> trans-Tetradec-2-enoyl-CoA + FADH2 (R03990, EC 1.3.8.7, 1.3.8.8). Catalysed by acyl-CoA dehydrogenase: MJ8_03830, MJ8_07360, MJ8_53760; long-chain-acyl-CoA dehydrogenase: MJ8_08780.
Step 6: trans-Tetradec-2-enoyl-CoA <=> (S)-3-Hydroxytetradecanoyl-CoA. (S)-3-Hydroxytetradecanoyl-CoA <=> trans-Tetradec-2-enoyl-CoA + H2O (R04740, EC 4.2.1.17). Catalysed by enoyl-CoA hydratase: MJ8_08450, MJ8_45240; 3-hydroxyacyl-CoA dehydrogenase / enoyl-CoA hydratase / 3-hydroxybutyryl-CoA epimerase: MJ8_08800.
Step 7: (S)-3-Hydroxytetradecanoyl-CoA <=> 3-Oxotetradecanoyl-CoA. (S)-3-Hydroxytetradecanoyl-CoA + NAD+ <=> 3-Oxotetradecanoyl-CoA + NADH (R04739, EC 1.1.1.35). Catalysed by 3-hydroxyacyl-CoA dehydrogenase / enoyl-CoA hydratase / 3-hydroxybutyryl-CoA epimerase: MJ8_08800; 3-hydroxyacyl-CoA dehydrogenase: MJ8_61300.
Step 8: 3-Oxotetradecanoyl-CoA <=> Lauroyl-CoA + Acetyl-CoA. Reaction R03858. No gene is listed for this step.
Step 9: Lauroyl-CoA => 2-trans-Dodecenoyl-CoA. Lauroyl-CoA + FAD <=> 2-trans-Dodecenoyl-CoA + FADH2 (R03857, EC 1.3.8.7, 1.3.8.8). Catalysed by acyl-CoA dehydrogenase: MJ8_03830, MJ8_07360, MJ8_53760; long-chain-acyl-CoA dehydrogenase: MJ8_08780.
Step 10: 2-trans-Dodecenoyl-CoA <=> (S)-3-Hydroxydodecanoyl-CoA. (S)-3-Hydroxydodecanoyl-CoA <=> 2-trans-Dodecenoyl-CoA + H2O (R04170, EC 4.2.1.17). Catalysed by enoyl-CoA hydratase: MJ8_08450, MJ8_45240; 3-hydroxyacyl-CoA dehydrogenase / enoyl-CoA hydratase / 3-hydroxybutyryl-CoA epimerase: MJ8_08800.
Step 11: (S)-3-Hydroxydodecanoyl-CoA <=> 3-Oxododecanoyl-CoA. (S)-3-Hydroxydodecanoyl-CoA + NAD+ <=> 3-Oxododecanoyl-CoA + NADH + H+ (R04741, EC 1.1.1.35). Catalysed by 3-hydroxyacyl-CoA dehydrogenase / enoyl-CoA hydratase / 3-hydroxybutyryl-CoA epimerase: MJ8_08800; 3-hydroxyacyl-CoA dehydrogenase: MJ8_61300.
Step 12: 3-Oxododecanoyl-CoA <=> Decanoyl-CoA + Acetyl-CoA. Reaction R04742. No gene is listed for this step.
Step 13: Decanoyl-CoA => trans-Dec-2-enoyl-CoA. Decanoyl-CoA + FAD <=> trans-Dec-2-enoyl-CoA + FADH2 (R04754, EC 1.3.8.7, 1.3.8.8). Catalysed by acyl-CoA dehydrogenase: MJ8_03830, MJ8_07360, MJ8_53760; long-chain-acyl-CoA dehydrogenase: MJ8_08780.
Step 14: trans-Dec-2-enoyl-CoA <=> (S)-Hydroxydecanoyl-CoA. (S)-Hydroxydecanoyl-CoA <=> trans-Dec-2-enoyl-CoA + H2O (R04744, EC 4.2.1.17). Catalysed by enoyl-CoA hydratase: MJ8_08450, MJ8_45240; 3-hydroxyacyl-CoA dehydrogenase / enoyl-CoA hydratase / 3-hydroxybutyryl-CoA epimerase: MJ8_08800.
Step 15: (S)-Hydroxydecanoyl-CoA <=> 3-Oxodecanoyl-CoA. (S)-Hydroxydecanoyl-CoA + NAD+ <=> 3-Oxodecanoyl-CoA + NADH + H+ (R04743, EC 1.1.1.35). Catalysed by 3-hydroxyacyl-CoA dehydrogenase: MJ8_61300.
Step 16: 3-Oxodecanoyl-CoA <=> Octanoyl-CoA + Acetyl-CoA. Reaction R03778. No gene is listed for this step.
Step 17: Octanoyl-CoA => trans-Oct-2-enoyl-CoA. Octanoyl-CoA + FAD <=> trans-Oct-2-enoyl-CoA + FADH2 (R03777, EC 1.3.8.7, 1.3.8.8). Catalysed by acyl-CoA dehydrogenase: MJ8_03830, MJ8_07360, MJ8_53760; long-chain-acyl-CoA dehydrogenase: MJ8_08780.
Step 18: trans-Oct-2-enoyl-CoA <=> (S)-3-Hydroxyoctanoyl-CoA. (S)-3-Hydroxyoctanoyl-CoA <=> trans-Oct-2-enoyl-CoA + H2O (R04746, EC 4.2.1.17). Catalysed by enoyl-CoA hydratase: MJ8_08450, MJ8_45240; 3-hydroxyacyl-CoA dehydrogenase / enoyl-CoA hydratase / 3-hydroxybutyryl-CoA epimerase: MJ8_08800.
Step 19: (S)-3-Hydroxyoctanoyl-CoA <=> 3-Oxooctanoyl-CoA. (S)-3-Hydroxyoctanoyl-CoA + NAD+ <=> 3-Oxooctanoyl-CoA + NADH + H+ (R04745, EC 1.1.1.35). Catalysed by 3-hydroxyacyl-CoA dehydrogenase / enoyl-CoA hydratase / 3-hydroxybutyryl-CoA epimerase: MJ8_08800; 3-hydroxyacyl-CoA dehydrogenase: MJ8_61300.
Step 20: 3-Oxooctanoyl-CoA <=> Hexanoyl-CoA + Acetyl-CoA. Reaction R04747. No gene is listed for this step.
Step 21: Hexanoyl-CoA => trans-Hex-2-enoyl-CoA. Hexanoyl-CoA + FAD <=> trans-Hex-2-enoyl-CoA + FADH2 (R04751, EC 1.3.8.7, 1.3.8.8). Catalysed by acyl-CoA dehydrogenase: MJ8_03830, MJ8_07360, MJ8_53760; long-chain-acyl-CoA dehydrogenase: MJ8_08780.
Step 22: trans-Hex-2-enoyl-CoA <=> (S)-Hydroxyhexanoyl-CoA. (S)-Hydroxyhexanoyl-CoA <=> trans-Hex-2-enoyl-CoA + H2O (R04749, EC 4.2.1.17). Catalysed by enoyl-CoA hydratase: MJ8_08450, MJ8_45240; 3-hydroxyacyl-CoA dehydrogenase / enoyl-CoA hydratase / 3-hydroxybutyryl-CoA epimerase: MJ8_08800.
Step 23: (S)-Hydroxyhexanoyl-CoA <=> 3-Oxohexanoyl-CoA. (S)-Hydroxyhexanoyl-CoA + NAD+ <=> 3-Oxohexanoyl-CoA + NADH + H+ (R04748, EC 1.1.1.35). Catalysed by 3-hydroxyacyl-CoA dehydrogenase / enoyl-CoA hydratase / 3-hydroxybutyryl-CoA epimerase: MJ8_08800; 3-hydroxyacyl-CoA dehydrogenase: MJ8_61300.
Step 24: 3-Oxohexanoyl-CoA <=> Butanoyl-CoA + Acetyl-CoA. Acetyl-CoA + Butanoyl-CoA <=> CoA + 3-Oxohexanoyl-CoA (R01177, EC 2.3.1.9). Catalysed by acetyl-CoA C-acetyltransferase: MJ8_08790, MJ8_17300, MJ8_20490, MJ8_59470.
Step 25: Butanoyl-CoA => Crotonoyl-CoA. Butanoyl-CoA + FAD <=> FADH2 + Crotonoyl-CoA (R01175, EC 1.3.8.7). Catalysed by acyl-CoA dehydrogenase: MJ8_03830, MJ8_07360, MJ8_53760.
Step 26: Crotonoyl-CoA <=> (S)-3-Hydroxybutanoyl-CoA. (S)-3-Hydroxybutanoyl-CoA <=> Crotonoyl-CoA + H2O (R03026, EC 4.2.1.17). Catalysed by enoyl-CoA hydratase: MJ8_08450, MJ8_45240; 3-hydroxyacyl-CoA dehydrogenase / enoyl-CoA hydratase / 3-hydroxybutyryl-CoA epimerase: MJ8_08800.
Step 27: (S)-3-Hydroxybutanoyl-CoA <=> Acetoacetyl-CoA. (S)-3-Hydroxybutanoyl-CoA + NAD+ <=> Acetoacetyl-CoA + NADH + H+ (R01975, EC 1.1.1.35). Catalysed by 3-hydroxyacyl-CoA dehydrogenase / enoyl-CoA hydratase / 3-hydroxybutyryl-CoA epimerase: MJ8_08800; 3-hydroxyacyl-CoA dehydrogenase: MJ8_61300.
Step 28: Acetoacetyl-CoA <=> Acetyl-CoA. 2 Acetyl-CoA <=> CoA + Acetoacetyl-CoA (R00238, EC 2.3.1.9). Catalysed by acetyl-CoA C-acetyltransferase: MJ8_08790, MJ8_17300, MJ8_20490, MJ8_59470.

Further reactions:
* Hexadecanoic acid <=> Palmitoyl-CoA. ATP + Hexadecanoic acid + CoA <=> AMP + Palmitoyl-CoA + Diphosphate (R01280, EC 6.2.1.3). Catalysed by long-chain-fatty-acid---CoA ligase: MJ8_07240.
* (S)-3-Hydroxybutanoyl-CoA <=> (R)-3-Hydroxybutanoyl-CoA (R03276, EC 5.1.2.3). Catalysed by 3-hydroxyacyl-CoA dehydrogenase / enoyl-CoA hydratase / 3-hydroxybutyryl-CoA epimerase: MJ8_08800.
* Acyl-carrier protein + Long-chain fatty acid <=> Long-chain acyl-[acyl-carrier protein]. ATP + Long-chain fatty acid + Acyl-carrier protein <=> AMP + Diphosphate + Long-chain acyl-[acyl-carrier protein] (R01406, EC 6.2.1.20). Catalysed by acyl-[acyl-carrier-protein]-phospholipid O-acyltransferase / long-chain-fatty-acid--[acyl-carrier-protein] ligase: MJ8_17800, MJ8_22010.
* Glutaryl-CoA => Crotonoyl-CoA. Glutaryl-CoA + FAD <=> FADH2 + Crotonoyl-CoA + CO2 (R02487, EC 1.3.8.6). Catalysed by glutaryl-CoA dehydrogenase: MJ8_52130.
* Primary alcohol <=> Aldehyde. Primary alcohol + NAD+ <=> Aldehyde + NADH + H+ (R00623, EC 1.1.1.1). Catalysed by alcohol dehydrogenase: MJ8_39620; S-(hydroxymethyl)glutathione dehydrogenase / alcohol dehydrogenase: MJ8_37980, MJ8_44990; alcohol dehydrogenase, propanol-preferring: MJ8_39620, MJ8_46200.
* Aldehyde <=> Fatty acid. Aldehyde + NAD+ + H2O <=> Fatty acid + NADH + H+ (R00631, EC 1.2.1.3). Catalysed by aldehyde dehydrogenase (NAD+): MJ8_03620, MJ8_28980, MJ8_44660, MJ8_57780.
* Oxidized rubredoxin => Reduced rubredoxin. 2 Reduced rubredoxin + NAD+ + H+ <=> 2 Oxidized rubredoxin + NADH (R02000, EC 1.18.1.3). Catalysed by 3-phenylpropionate/trans-cinnamate dioxygenase ferredoxin reductase component: MJ8_02530, MJ8_08000.

Modules complete in this genome:
* beta-Oxidation, acyl-CoA synthesis (M00086)
